Phenylalanine, tyrosine and tryptophan biosynthesis in an organism or community that the file does not name
Subsystem of SRR9220405.asm1 (Gibbons-Lab/2021_microbiome_course_data), a genome-scale metabolic model of an organism or community that the file does not name. It holds 8 reactions and 8 genes.
The model file names no subsystems; reactions are grouped by the subsystem or pathway that their identifiers have in BiGG, VMH, KEGG or MetaCyc, so a group may be only a fragment of its pathway.

1. Anthranilate synthase 2 (ANS2), EC 4.1.3.27
   Chorismate + Ammonium → Anthranilate + H2O + H+ + Pyruvate  (cytosol)
   Genes: k141_18_11 or k141_78_191 or (k141_18_10 and k141_18_11) or (k141_18_11 and k141_78_191)

2. Prephenate transaminase (AROAT)
   L-Glutamate + H+ + Prephenate ⇌ L-Arogenate + 2-Oxoglutarate  (cytosol)
   Genes: k141_59_48

3. L-Arogenate hydro-lyase (AROH), EC 4.2.1.51, 4.2.1.91
   L-Arogenate → CO2 + H2O + L-Phenylalanine  (cytosol)
   Genes: k141_71_134

4. Phenylalanine racemase (PHER)
   L-Phenylalanine ⇌ D-phenylalanine + 2 H+  (cytosol)

5. Quinate dehydrogenase  pyrroloquinoline quinone (QUIDH), EC 1.1.5.8, 1.1.99.25
   Pyrroloquinoline-quinone + Quinate ⇌ 3-Dehydroquinate + Reduced pyrroloquinoline-quinone  (cytosol)
   Genes: k141_138_148

6. Quinate dehydrogenase  NADP (QUIDHy)
   NADP+ + Quinate ⇌ 3-Dehydroquinate + H+ + NADPH  (cytosol)
   Genes: k141_10_45

7. QSDH
   Pyrroloquinoline-quinone + Shikimate ⇌ 3-Dehydroshikimate + Reduced pyrroloquinoline-quinone  (cytosol)
   Genes: k141_138_148

8. SKDH_1
   3-Dehydroshikimate + H+ + NADH → NAD+ + Shikimate  (cytosol)
   Genes: k141_172_81

Genes: k141_18_11, k141_78_191, k141_18_10, k141_59_48, k141_71_134, k141_138_148, k141_10_45, k141_172_81